L-valine degradation I in an organism or community that the file does not name
Subsystem of Mergem of  translated to metanetx (mergem v1.1.0) (natJimenez/eukaryo_methods), a genome-scale metabolic model of an organism or community that the file does not name. It holds 7 reactions and 9 genes.

- 2-oxoglutarate + (S)-3-amino-2-methylpropanoate ⇌ L-glutamate + (S)-methylmalonate-semialdehyde in the cytosol. 4-aminobutyrate aminotransferase, mitochondrial, encoded by gp_EGV__NINE____SIX____NINE____ZERO____ONE______FOUR____SIX______ONE__.
- 2-oxoglutarate + L-valine ⇌ L-glutamate + 3-methyl-2-oxobutanoate in the cytosol. valine transaminase, encoded by gp_EGV__NINE____SEVEN____EIGHT____SIX____FIVE______FOUR____SIX______ONE__ or gp_EGW__ZERO____THREE____NINE____SEVEN____SEVEN______FOUR____SIX______ONE__.
- 3-methyl-2-oxobutanoate + CoA + NAD+ → isobutanoyl-CoA + CO2 + NADH in the cytosol. 2-oxoisovalerate dehydrogenase (acylating), encoded by gp_EGV__NINE____FOUR____NINE____FOUR____NINE______FOUR____SIX______ONE__.
- H+ + isobutanoyl-CoA + FAD → methylacrylyl-CoA + FADH2 in the cytosol. isobutyryl-CoA dehydrogenase, encoded by gp_EGW__ONE____ZERO____FIVE____ZERO____ONE______FOUR____SIX______ONE__.
- (S)-methylmalonate-semialdehyde + CoA + NAD+ + H2O → propanoyl-CoA + hydrogencarbonate + NADH + H+ in the cytosol. methylmalonate-semialdehyde dehydrogenase, encoded by gp_EGW__ZERO____ONE____SIX____FIVE____THREE______FOUR____SIX______ONE__.
- (S)-3-hydroxy-isobutanoyl-CoA + H2O → (S)-3-hydroxy-isobutanoate + H+ + CoA in the cytosol. 3-hydroxyisobutyryl-CoA hydrolase, encoded by gp_EGW__ONE____FOUR____FOUR____EIGHT____ONE______FOUR____SIX______ONE__.
- (S)-3-hydroxy-isobutanoate + NAD+ → H+ + NADH + (S)-methylmalonate-semialdehyde in the cytosol. 3-hydroxyisobutyrate dehydrogenase, encoded by gp_EGW__ZERO____EIGHT____EIGHT____SIX____THREE______FOUR____SIX______ONE__ or gp_EGW__ZERO____FIVE____FIVE____EIGHT____ZERO______FOUR____SIX______ONE__.